KBase model GCF_000815185.1: Exchange and demand reactions
Organism: Xanthomonas sacchari
68 reactions.

Boundary reactions, extracellular space, leaves the system: Arsenate; CO2; Succinate; L-Proline; Fumarate; Glycine; ARSENOBETAINE; L-Serine; Thyminose; BET; D-Alanine; D-Methionine; Salicin; Sorbitol; Dulcose; D-Mannose; Hg2+; D-Mannitol; Sucrose; Maltose; ocdca; L-methionine R-oxide; D-Serine; Palmitate; Ursin; Xylose; Spermidine; H2S2O3; L-Malate; D-Ribose; Cd2+; Arsenite; Cbl; Myristic acid; Glycerol; L-Methionine S-oxide; L-Glutamate; GLUM; PPi; Putrescine; Pb; N-Acetyl-D-glucosamine; L-Arabinose; L-Methionine; TRHL; 2-keto-3-deoxygluconate; D-Fructose.
Boundary reactions, extracellular space, both ways: Fe2+; Co2+; Mg; Zn2+; Mn2+; Cl-; fe3; D-Glucose; NH3; Na+; Phosphate; Ca2+; K+; O2; H+; H2O; Cu2+; Sulfate.
Boundary reactions, cytosol, leaves the system: glycogen(n-1); S-Adenosyl-4-methylthio-2-oxobutanoate; Biomass.